One subsystem of AGORA2 Bacillus cereus E33L, a genome-scale metabolic model of Bacillus cereus E33L, version 2.01: 26 reactions and 19 genes.

1. Chorismate pyruvate lyase, EC 4.1.3.40
   chorismate → 4-hydroxybenzoate + Pyruvate  (cytosol)

2. Hydroxybenzoate octaprenyltransferase, EC 2.5.1.39
   4-hydroxybenzoate + all-trans-Octaprenyl diphosphate → 3-Octaprenyl-4-hydroxybenzoate + Diphosphate  (cytosol)

3. Octaprenyl-hydroxybenzoate decarboxylase, EC 4.1.1.-
   3-Octaprenyl-4-hydroxybenzoate + H+ → 2-Octaprenylphenol + CO2  (cytosol)

4. 2-Octaprenylphenol hydroxylase (anaerobic)
   2-Octaprenylphenol + 2 ATP + 3 H2O + NAD+ → 2-Octaprenyl-6-hydroxyphenol + 2 ADP + 3 H+ + NADH + 2 phosphate  (cytosol)

5. 2-octaprenyl-6-hydroxyphenol methylase, EC 2.1.1.222, 2.1.1.64
   2-Octaprenyl-6-hydroxyphenol + S-Adenosyl-L-methionine → 2-Octaprenyl-6-methoxyphenol + S-Adenosyl-L-homocysteine + H+  (cytosol)
   Genes: BF28_RS24775 or WP_000428861.1

6. 2-octaprenyl-6-methoxyphenol hydroxylase (anaerobic), EC 1.14.13.-
   2-Octaprenyl-6-methoxyphenol + 2 ATP + 3 H2O + NAD+ → 2-Octaprenyl-6-methoxy-1,4-benzoquinol + 2 ADP + 3 H+ + NADH + 2 phosphate  (cytosol)

7. 2-Octaprenyl-6-methoxy-benzoquinol methylase, EC 2.1.1.201
   2-Octaprenyl-6-methoxy-1,4-benzoquinol + S-Adenosyl-L-methionine → 2-Octaprenyl-3-methyl-6-methoxy- 1,4-benzoquinol + S-Adenosyl-L-homocysteine + H+  (cytosol)

8. 2-Octaprenyl-3-methyl-6-methoxy-1,4-benzoquinol hydroxylase (anaerobic), EC 1.14.13.-
   2-Octaprenyl-3-methyl-6-methoxy- 1,4-benzoquinol + 2 ATP + 3 H2O + NAD+ → 2-Octaprenyl-3-methyl-5-hydroxy-6-methoxy-1,4-benzoquinol + 2 ADP + 3 H+ + NADH + 2 phosphate  (cytosol)

9. 3-Dimethylubiquinonol 3-methyltransferase, EC 2.1.1.64
   2-Octaprenyl-3-methyl-5-hydroxy-6-methoxy-1,4-benzoquinol + S-Adenosyl-L-methionine → S-Adenosyl-L-homocysteine + H+ + Ubiquinol-8  (cytosol)

10. S-adenosylmethione,2-demthylmenaquinone methyltransferase (menaquinone 7)
   S-Adenosyl-L-homocysteine + Menaquinol 7 + NADP+ → 2-Demethylmenaquinone 7 + S-Adenosyl-L-methionine + NADPH  (cytosol)

11. 1,4-dihydroxy-2-naphthoate polyprenyltransferase, EC 2.5.1.74
   2-Demethylmenaquinone 7 + CO2 + NADH + Diphosphate → 1,4-Dihydroxy-2-naphthoate + all-trans-Heptaprenyl diphosphate + NAD+  (cytosol)

12. 1,4-dihydroxy-2-naphthoate octaprenyltransferase (EC 2.5.1.74)
   1,4-Dihydroxy-2-naphthoate + Phytyl diphosphate ⇌ CO2 + Demethylphylloquinone + H+ + Diphosphate  (cytosol)
   Genes: WP_000425747.1

13. 2-heptaprenyl-1,4-naphthoquinone methyltransferase (EC 2.1.1.163), EC 2.1.1.-
   S-Adenosyl-L-methionine + Demethylphylloquinone ⇌ S-Adenosyl-L-homocysteine + H+ + phylloquinone  (cytosol)
   Genes: (BF28_RS27865 or BF28_RS14605) or (BF28_RS24775 or WP_000428861.1)

14. 1,4-dihydroxy-2-naphthoate octaprenyltransferase
   1,4-Dihydroxy-2-naphthoate + all-trans-Octaprenyl diphosphate → 2-Demethylmenaquinone 8 + CO2 + H+ + Diphosphate  (cytosol)
   Genes: 288681.15.3061.peg or 288681.15.4884.peg

15. S-adenosylmethione:2-demthylmenaquinone methyltransferase (menaquinone 8)
   2-Demethylmenaquinone 8 + S-Adenosyl-L-methionine → S-Adenosyl-L-homocysteine + H+ + Menaquinone 8  (cytosol)
   Genes: BF28_RS14605 or BF28_RS27865

16. 1,4-dihydroxy-2-naphthoate octaprenyltransferase, EC 2.5.1.74
   1,4-Dihydroxy-2-naphthoate + H+ + all-trans-Octaprenyl diphosphate → 2-Demethylmenaquinol 8 + CO2 + Diphosphate  (cytosol)
   Genes: WP_000425747.1

17. S-adenosylmethione:2-demthylmenaquinole methyltransferase (menaquinone 8), EC 2.1.1.163
   2-Demethylmenaquinol 8 + S-Adenosyl-L-methionine → S-Adenosyl-L-homocysteine + H+ + Menaquinol 8  (cytosol)

18. 2 succinyl 6 hydroxy 2 4 cyclohexadiene 1 carboxylate synthase, EC 4.2.99.20, 2.2.1.9
   2-Oxoglutarate + H+ + Isochorismate ⇌ 2-Succinyl-6-hydroxy-2,4-cyclohexadiene-1-carboxylate + CO2 + Pyruvate  (cytosol)

19. O-succinylbenzoate-CoA synthase, EC 4.2.1.-
   2-Succinyl-6-hydroxy-2,4-cyclohexadiene-1-carboxylate → H2O + o-Succinylbenzoate  (cytosol)
   Genes: 288681.15.4878.peg

20. o-succinylbenzoate-CoA ligase, EC 6.2.1.26
   ATP + CoA + o-Succinylbenzoate → AMP + Diphosphate + O-Succinylbenzoyl-CoA  (cytosol)
   Genes: 288681.15.4879.peg

21. 1,4-dihydroxy-2-naphthoyl-CoA synthase
   H+ + O-Succinylbenzoyl-CoA → 1,4-Dihydroxy-2-naphthoyl-CoA + H2O  (cytosol)
   Genes: BF28_RS06550 or (BF28_RS18590 or WP_000775446.1)

22. 1,4-dihydroxy-2-naphthoyl-CoA hydrolase
   1,4-Dihydroxy-2-naphthoyl-CoA + H2O → CoA + 1,4-Dihydroxy-2-naphthoate + H+  (cytosol)
   Genes: 288681.15.4794.peg or 288681.15.4920.peg

23. naphthoate synthase, EC 4.1.3.36
   O-Succinylbenzoyl-CoA → CoA + 1,4-Dihydroxy-2-naphthoate  (cytosol)
   Genes: 288681.15.4880.peg

24. isochorismate synthase, EC 5.4.99.6
   chorismate ⇌ Isochorismate  (cytosol)
   Genes: 288681.15.4883.peg

25. 2-succinyl-5-enolpyruvyl-6-hydroxy-3-cyclohexene-1-carboxylic-acid synthase, EC 2.2.1.9
   2-Oxoglutarate + H+ + Isochorismate → 2-Succinyl-5-enolpyruvyl-6-hydroxy-3-cyclohexene-1-carboxylate + CO2  (cytosol)
   Genes: 288681.15.4882.peg

26. 2-succinyl-6-hydroxy-2,4-cyclohexadiene-1-carboxylate synthase, EC 4.2.99.20
   2-Succinyl-5-enolpyruvyl-6-hydroxy-3-cyclohexene-1-carboxylate → 2-Succinyl-6-hydroxy-2,4-cyclohexadiene-1-carboxylate + Pyruvate  (cytosol)
   Genes: 288681.15.4881.peg or 288681.15.5388.peg

Subsystem: Ubiquinone and other terpenoid-quinone biosynthesis